One subsystem of AGORA2 Campylobacter jejuni subsp jejuni 87330, a genome-scale metabolic model of Campylobacter jejuni subsp jejuni 87330, version 2.01: 54 reactions and 31 genes.

reaction | equation | compartment | EC | gene rule | PMID
Adenylate Kinase | AMP + ATP <=> 2 ADP | cytosol | 2.7.4.3 | 889228.3.1218_17.peg | -
adenylate kinase (Inorganic triphosphate) | AMP + triphosphate(5-) <=> ADP + Diphosphate | cytosol | 2.7.4.3 | WP_002859580.1 or CJE33_RS02370 | -
Adentylate Kinase (GTP) | AMP + GTP <=> ADP + GDP | cytosol | 2.7.4.10, 2.7.4.4 | 889228.3.1218_17.peg | -
Adenosine Kinase | Adenosine + ATP => ADP + AMP + proton | cytosol | 2.7.1.20, 2.7.1.74 | WP_002890120.1 or CJE33_RS08315 | -
Adenylosuccinate Synthase | L-aspartate + GTP + IMP => N6-(1,2-Dicarboxyethyl)-AMP + GDP + 2 proton + hydrogenphosphate | cytosol | 6.3.4.4 | 889228.3.938.peg | -
3, 5-Bisphosphate Nucleotidase | Water + adenosine 3,5-bismonophosphate(4-) => AMP + hydrogenphosphate | cytosol | 3.1.3.7, 3.1.3.97 | CJE33_RS02985 | -
Cytidylate Kinase (CMP) | ATP + CMP <=> ADP + CDP | cytosol | 2.7.4.14, 2.7.4.25 | - | -
adenylate kinase (CTP) | AMP + CTP <=> ADP + CDP | cytosol | - | 889228.3.1218_17.peg | -
Nucleoside-Diphosphate Kinase (ATP:CDP) | ATP + CDP <=> ADP + CTP | cytosol | 2.7.4.6 | CJE33_RS05395 or WP_002858685.1 | -
dCTP deaminase | CTP + Water + proton => Ammonium + UTP | cytosol | 3.5.4.13 | CJE33_RS08050 or WP_002854086.1 | -
CTP Synthase (NH3) | ATP + Ammonium + UTP => ADP + CTP + 2 proton + hydrogenphosphate | cytosol | 6.3.4.2 | CJE33_RS06040 or (WP_002852200.1 or CJE33_RS01605) | -
Nucleoside-Diphosphate Kinase (ATP:UDP) | ATP + UDP <=> ADP + UTP | cytosol | 2.7.4.6 | 889228.3.601_16.peg | -
Uridine triphosphate:AMP phosphotransferase | AMP + UTP <=> ADP + UDP | cytosol | 2.7.4.10 | 889228.3.1218_17.peg | -
Ribonucleoside-Diphosphate Reductase (CDP) | CDP + Reduced thioredoxin => dCDP + Water + Oxidized thioredoxin | cytosol | 1.17.4.1 | CJE33_RS06840 or CJE33_RS06025 | -
adenylate kinase (dCTP) | AMP + dCTP <=> ADP + dCDP | cytosol | - | 889228.3.1218_17.peg | -
Nucleoside-Diphosphate Kinase (ATP:dCDP) | ATP + dCDP <=> ADP + dCTP | cytosol | 2.7.4.6 | CJE33_RS05395 or WP_002858685.1 | -
dCTP deaminase | dCTP + Water + proton => dUTP + Ammonium | cytosol | 3.5.4.13 | WP_002854086.1 or CJE33_RS08050 | -
adenylate kinase (dUTP) | AMP + dUTP <=> ADP + dUDP | cytosol | - | 889228.3.1218_17.peg | -
Nucleoside-Diphosphate Kinase (ATP:dUDP) | ATP + dUDP <=> ADP + dUTP | cytosol | 2.7.4.6 | CJE33_RS05395 or WP_002858685.1 | -
ATP:dUMP Phosphotransferase | ATP + dUMP <=> ADP + dUDP | cytosol | 3.2.1.18 | WP_002917472.1 or CJE33_RS00790 | -
Deoxyguanylate Kinase (dGMP:ATP) | ATP + dGMP <=> ADP + dGDP | cytosol | 2.7.4.12, 2.7.4.13, 2.7.4.8 | (WP_002917472.1 or CJE33_RS00790) or (CJE33_RS00790 or WP_002917472.1) | -
adenylate kinase (dGTP) | AMP + dGTP <=> ADP + dGDP | cytosol | - | 889228.3.1218_17.peg | -
Nucleoside-Diphosphate Kinase (ATP:dGDP) | ATP + dGDP <=> ADP + dGTP | cytosol | 2.7.4.6 | CJE33_RS05395 or WP_002858685.1 | -
Deoxyuridine Kinase (ATP:Deoxyuridine) | ATP + Deoxyuridine => ADP + dUMP + proton | cytosol | 2.7.1.145, 2.7.1.21 | WP_002818256.1 | -
Thymidylate Synthase | dUMP + 5,10-Methylenetetrahydrofolate => 7,8-Dihydrofolate + dTMP | cytosol | 2.1.1.45 | - | -
DTMP Kinase | ATP + dTMP => ADP + dTDP | cytosol | 2.7.4.12, 2.7.4.13, 2.7.4.9 | CJE33_RS01700 or WP_002852526.1 | -
adenylate kinase (dTTP) | AMP + dTTP <=> ADP + dTDP | cytosol | - | 889228.3.1218_17.peg | -
Nucleoside-Diphosphate Kinase (ATP:dTDP) | ATP + dTDP <=> ADP + dTTP | cytosol | 2.7.4.6 | CJE33_RS05395 or WP_002858685.1 | -
Deoxyuridine Phosphorylase | Deoxyuridine + hydrogenphosphate <=> 2-Deoxy-D-ribose 1-phosphate + uracil | cytosol | 2.4.2.1, 2.4.2.2, 2.4.2.3, 2.4.2.4 | WP_002853142.1 | -
Guanosine ribohydrolase | Guanosine + Water => Guanine + D-ribose | cytosol | 3.2.2.1 | CJE33_RS05435 | -
IMP Dehydrogenase | Water + IMP + Nicotinamide adenine dinucleotide => proton + Nicotinamide adenine dinucleotide - reduced + Xanthosine 5-phosphate | cytosol | 1.1.1.205 | 889228.3.112_19.peg | -
GMP Synthase | ATP + L-glutamine + Water + Xanthosine 5-phosphate => AMP + L-glutamate + GMP + 2 proton + Diphosphate | cytosol | 6.3.5.2 | 889228.3.1031_17.peg | -
Guanylate Kinase (GMP:ATP) | ATP + GMP <=> ADP + GDP | cytosol | 2.7.4.8 | (WP_002917472.1 or CJE33_RS00790) or (WP_002917472.1 or CJE33_RS00790) | -
guanylate kinase (GMPdATP) | dATP + GMP <=> dADP + GDP | cytosol | 2.7.4.8 | WP_002917472.1 or CJE33_RS00790 | -
adenylate kinase (dATP) | AMP + dATP <=> ADP + dADP | cytosol | - | 889228.3.1218_17.peg | -
Nucleoside-Diphosphate Kinase (ATP:dADP) | ATP + dADP <=> ADP + dATP | cytosol | 2.7.4.6 | CJE33_RS05395 or WP_002858685.1 | -
ATP:AMP Phosphotransferase Ec:2.7.4.11 | ATP + dAMP(2-) <=> ADP + dADP | cytosol | 2.7.4.11 | WP_002859580.1 or CJE33_RS02370 | -
Inosine hydrolase | Water + Inosine => Hypoxanthine + D-ribose | cytosol | 3.2.2.8 | CJE33_RS05435 | -
Nucleoside-Diphosphate Kinase (ATP:GDP) | ATP + GDP <=> ADP + GTP | cytosol | 2.7.4.6 | CJE33_RS05395 or WP_002858685.1 | -
Nucleoside-Diphosphate Kinase (ATP:DIDP) | ATP + dIDP <=> ADP + dITP(4-) | cytosol | 2.7.4.6 | WP_002858685.1 | -
Nucleoside-Diphosphate Kinase (ATP:IDP) | ATP + IDP(3-) <=> ADP + ITP(3-) | cytosol | 2.7.4.6 | CJE33_RS05395 or WP_002858685.1 | -
ATP:nucleoside-phosphate phosphotransferase | ATP + Nucleoside phosphate <=> ADP + Nucleoside diphosphate | cytosol | - | CJE33_RS00790 or WP_002917472.1 | -
guanosine-3,5-bis(diphosphate) 3-diphosphatase | Water + Guanosine 3,5-bis(diphosphate) => GDP + Diphosphate | cytosol | 3.1.7.2 | CJE33_RS07945 | -
Purine-Nucleoside Phosphorylase (Adenosine) | Adenosine + hydrogenphosphate <=> Adenine + alpha-D-Ribose 1-phosphate | cytosol | 2.4.2.1 | WP_002853142.1 | -
Purine-Nucleoside Phosphorylase (Xanthosine) | hydrogenphosphate + xanthosine <=> alpha-D-Ribose 1-phosphate + Xanthine | cytosol | 2.4.2.-, 2.4.2.1 | WP_002853142.1 | -
Ribonucleoside-Diphosphate Reductase (ADP) | ADP + Reduced thioredoxin => dADP + Water + Oxidized thioredoxin | cytosol | 1.17.4.1 | CJE33_RS06840 or CJE33_RS06025 | -
Ribonucleoside-Diphosphate Reductase (GDP) | GDP + Reduced thioredoxin => dGDP + Water + Oxidized thioredoxin | cytosol | 1.17.4.1 | CJE33_RS06840 or CJE33_RS06025 | -
Ribonucleoside-Diphosphate Reductase (UDP) | Reduced thioredoxin + UDP => dUDP + Water + Oxidized thioredoxin | cytosol | 1.17.4.1 | CJE33_RS06840 or CJE33_RS06025 | -
Sulfate Adenylyltransferase | ATP + proton + sulfate => 5-adenylyl sulfate(2-) + Diphosphate | cytosol | 2.7.7.4 | 889228.3.1017_11.peg or 889228.3.1018_4.peg | -
Adenylyl-Sulfate Kinase | 5-adenylyl sulfate(2-) + ATP => ADP + proton + Phosphoadenosine phosphosulfate | cytosol | 2.7.1.25 | 889228.3.1186.peg | -
Thymidine Kinase (ATP:Thymidine) | ATP + Thymidine => ADP + dTMP + proton | cytosol | 2.7.1.145, 2.7.1.21 | WP_002818256.1 | -
UMP Kinase | ATP + UMP <=> ADP + UDP | cytosol | 2.7.4.14, 2.7.4.22, 2.7.4.4 | (WP_002859580.1 or CJE33_RS02370) or (WP_002917472.1 or CJE33_RS00790) | -
Guanosine Aminohydrolase | Guanosine + Water + proton <=> Ammonium + xanthosine | cytosol | 3.5.4.15 | CJE33_RS04105 | -
Xanthosine hydrolase | Water + xanthosine => D-ribose + Xanthine | cytosol | 3.2.2.8 | CJE33_RS05435 | -

Genes: 889228.3.1218_17.peg, WP_002859580.1, CJE33_RS02370, WP_002890120.1, CJE33_RS08315, 889228.3.1186.peg, 889228.3.938.peg, CJE33_RS02985, CJE33_RS06040, WP_002852200.1, CJE33_RS01605, WP_002854086.1, CJE33_RS08050, WP_002917472.1, CJE33_RS00790, CJE33_RS01700, WP_002852526.1, WP_002818256.1, WP_002853142.1, 889228.3.1031_17.peg, CJE33_RS05435, 889228.3.112_19.peg, CJE33_RS05395, WP_002858685.1, 889228.3.601_16.peg, CJE33_RS07945, CJE33_RS06840, CJE33_RS06025, 889228.3.1017_11.peg, 889228.3.1018_4.peg, CJE33_RS04105

Subsystem: Nucleotide interconversion